Pathway: Microbial metabolism in diverse environments - Terriglobus roseus (part 2 of 2)
KEGG pathway trs01120
Organism: Terriglobus roseus (Prokaryotes > Bacteria > Acidobacteriota > Terriglobus)
Genes are placed on KEGG's reference pathway by orthology. The organism may not use every step.

[Further reactions]
* D-Fructose 6-phosphate <=> D-Erythrose 4-phosphate. D-Fructose 6-phosphate + Orthophosphate <=> Acetyl phosphate + D-Erythrose 4-phosphate + H2O (R00761, EC 4.1.2.22). Catalysed by xylulose-5-phosphate/fructose-6-phosphate phosphoketolase: Terro_3747.
* D-Ribose 5-phosphate <=> 5-Phospho-alpha-D-ribose 1-diphosphate. ATP + D-Ribose 5-phosphate <=> AMP + 5-Phospho-alpha-D-ribose 1-diphosphate (R01049, EC 2.7.6.1). Catalysed by ribose-phosphate pyrophosphokinase: Terro_0537.
* L-Serine <=> O-Acetyl-L-serine. L-Serine + Acetyl-CoA <=> O-Acetyl-L-serine + CoA (R00586, EC 2.3.1.30). Catalysed by serine O-acetyltransferase: Terro_1241.
* Hydrogen sulfide + O-Acetyl-L-serine <=> Acetate + L-Cysteine. O-Acetyl-L-serine + Hydrogen sulfide <=> L-Cysteine + Acetate (R00897, EC 2.5.1.47). Catalysed by cysteine synthase: Terro_2316.
* L-Serine <=> 5,10-Methylenetetrahydromethanopterin. L-Serine + 5,6,7,8-Tetrahydromethanopterin <=> 5,10-Methylenetetrahydromethanopterin + Glycine + H2O (R09099, EC 2.1.2.1). Catalysed by glycine hydroxymethyltransferase: Terro_0231.
* 2-Phospho-D-glycerate <=> 3-Phospho-D-glycerate (R01518, EC 5.4.2.12). Catalysed by 2,3-bisphosphoglycerate-independent phosphoglycerate mutase: Terro_2487.
* alpha-D-Glucose 6-phosphate <=> beta-D-Fructose 6-phosphate (R02740, EC 5.3.1.9). Catalysed by glucose-6-phosphate isomerase: Terro_1592.
* 4-Hydroxybenzoate <=> Phenol. 4-Hydroxybenzoate <=> Phenol + CO2 (R01238, EC 4.1.1.61). Catalysed by flavin prenyltransferase: Terro_1557.
* Formate <=> CO2. Formate + NAD+ <=> H+ + CO2 + NADH (R00519, EC 1.17.1.9). Catalysed by formate dehydrogenase major subunit: Terro_0659.
* 2,3-Dihydroxytoluene <=> 2-Hydroxy-6-keto-2,4-heptadienoate. 2,3-Dihydroxytoluene + Oxygen <=> 2-Hydroxy-6-keto-2,4-heptadienoate (R04089, EC 1.13.11.2). Catalysed by catechol 2,3-dioxygenase: Terro_2111, Terro_2475.
* D-Gluconic acid <=> 6-Phospho-D-gluconate. ATP + D-Gluconic acid <=> ADP + 6-Phospho-D-gluconate (R01737, EC 2.7.1.12). Catalysed by gluconokinase: Terro_4199.
* L-Aspartate 4-semialdehyde <=> (2S,4S)-4-Hydroxy-2,3,4,5-tetrahydrodipicolinate. L-Aspartate 4-semialdehyde + Pyruvate <=> (2S,4S)-4-Hydroxy-2,3,4,5-tetrahydrodipicolinate + H2O (R10147, EC 4.3.3.7). Catalysed by 4-hydroxy-tetrahydrodipicolinate synthase: Terro_0381, Terro_1151, Terro_3290.
* D-Tagaturonate <=> D-Fructuronate (R11624, EC 5.1.2.7). Catalysed by tagaturonate epimerase: Terro_4319.
* Xanthine <=> Urate. Xanthine + NAD+ + H2O <=> Urate + NADH + H+ (R02103, EC 1.17.1.4). Catalysed by xanthine dehydrogenase YagR molybdenum-binding subunit: Terro_0814, Terro_1959, Terro_2176, Terro_2325; xanthine dehydrogenase YagS FAD-binding subunit: Terro_1958, Terro_2175, Terro_2324, Terro_2539; xanthine dehydrogenase YagT iron-sulfur-binding subunit: Terro_1957, Terro_2174, Terro_2323, Terro_2538.
* Urate <=> 5-Hydroxyisourate. Urate + Oxygen + H2O <=> 5-Hydroxyisourate + Hydrogen peroxide (R02106, EC 1.7.3.3). Catalysed by urate oxidase: Terro_0864.
* 5-Hydroxyisourate <=> 5-Hydroxy-2-oxo-4-ureido-2,5-dihydro-1H-imidazole-5-carboxylate. 5-Hydroxyisourate + H2O <=> 5-Hydroxy-2-oxo-4-ureido-2,5-dihydro-1H-imidazole-5-carboxylate (R06601, EC 3.5.2.17). Catalysed by 5-hydroxyisourate hydrolase: Terro_0865.
* 5-Hydroxy-2-oxo-4-ureido-2,5-dihydro-1H-imidazole-5-carboxylate <=> (S)-Allantoin. 5-Hydroxy-2-oxo-4-ureido-2,5-dihydro-1H-imidazole-5-carboxylate <=> (S)-Allantoin + CO2 (R06604, EC 4.1.1.97). Catalysed by 2-oxo-4-hydroxy-4-carboxy-5-ureidoimidazoline decarboxylase: Terro_0866.
* (S)-Allantoin <=> Allantoate. (S)-Allantoin + H2O <=> Allantoate (R02425, EC 3.5.2.5). Catalysed by allantoinase: Terro_0867.
* Ammonia <=> L-Glutamine. ATP + L-Glutamate + Ammonia <=> ADP + Orthophosphate + L-Glutamine (R00253, EC 6.3.1.2). Catalysed by glutamine synthetase: Terro_1807.
* (S)-Ureidoglycolate <=> Ammonia + CO2. (S)-Ureidoglycolate + H2O <=> Glyoxylate + 2 Ammonia + CO2 (R00469, EC 3.5.1.116). Catalysed by ureidoglycolate amidohydrolase: Terro_0861.
* Allantoate <=> (S)-Ureidoglycine. Allantoate + H2O <=> (S)-Ureidoglycine + Ammonia + CO2 (R02423, EC 3.5.3.9). Catalysed by allantoate deiminase: Terro_0863.
* (S)-Ureidoglycine <=> (S)-Ureidoglycolate. (S)-Ureidoglycine + H2O <=> (S)-Ureidoglycolate + Ammonia (R05554, EC 3.5.3.26). Catalysed by (S)-ureidoglycine aminohydrolase: Terro_0862.
* 1,3,7-Trimethyluric acid <=> 3,6,8-Trimethylallantoin. 1,3,7-Trimethyluric acid + Oxygen + 2 H2O <=> 3,6,8-Trimethylallantoin + CO2 + Hydrogen peroxide (R07981, EC 1.7.3.3). Catalysed by urate oxidase: Terro_0864.
* Acrylic acid <=> Acrylamide. Acrylic acid + Ammonia <=> Acrylamide + H2O (R05551, EC 3.5.1.4). Catalysed by amidase: Terro_4311.
* 3'-Phosphoadenylyl sulfate <=> Adenylyl sulfate. 3'-Phosphoadenylyl sulfate + H2O <=> Adenylyl sulfate + Orthophosphate (R00508, EC 3.1.3.7). Catalysed by bifunctional oligoribonuclease and PAP phosphatase NrnA: Terro_3497.
* Thiosulfate <=> Sulfite. Thiosulfate + Cyanide ion <=> Sulfite + Thiocyanate (R01931, EC 2.8.1.1). Catalysed by thiosulfate/3-mercaptopyruvate sulfurtransferase: Terro_1306.
* D-Glucose 1-phosphate <=> UDP-glucose. UTP + D-Glucose 1-phosphate <=> Diphosphate + UDP-glucose (R00289, EC 2.7.7.9). Catalysed by UTP--glucose-1-phosphate uridylyltransferase: Terro_3932.
* UDP-glucose <=> UDP-glucuronate. UDP-glucose + H2O + 2 NAD+ <=> UDP-glucuronate + 2 NADH + 2 H+ (R00286, EC 1.1.1.22). Catalysed by UDPglucose 6-dehydrogenase: Terro_1457, Terro_1676.
* Ethanol <=> Acetaldehyde. Ethanol + NADP+ <=> Acetaldehyde + NADPH + H+ (R00746, EC 1.1.1.2). Catalysed by alcohol dehydrogenase (NADP+): Terro_0767, Terro_1071.
* Ethanol <=> Acetaldehyde. Ethanol + NAD+ <=> Acetaldehyde + NADH + H+ (R00754, EC 1.1.1.1). Catalysed by alcohol dehydrogenase, propanol-preferring: Terro_2197, Terro_2561.
* alpha-D-Glucose <=> beta-D-Glucose (R01602, EC 5.1.3.3). Catalysed by aldose 1-epimerase: Terro_1776, Terro_2099, Terro_2463.
* beta-D-Glucose <=> D-Glucono-1,5-lactone. beta-D-Glucose + NAD+ <=> D-Glucono-1,5-lactone + NADH + H+ (R01520, EC 1.1.1.47). Catalysed by glucose 1-dehydrogenase: Terro_1806.
* D-Glucono-1,5-lactone <=> D-Gluconic acid. D-Glucono-1,5-lactone + H2O <=> D-Gluconic acid (R01519, EC 3.1.1.17). Catalysed by gluconolactonase: Terro_1768.
* beta-D-Glucose <=> D-Glucono-1,5-lactone. beta-D-Glucose + NADP+ <=> D-Glucono-1,5-lactone + NADPH + H+ (R01521, EC 1.1.1.47). Catalysed by glucose 1-dehydrogenase: Terro_1806.
* beta-D-Glucose <=> beta-D-Glucose 6-phosphate. ATP + beta-D-Glucose <=> ADP + beta-D-Glucose 6-phosphate (R01600, EC 2.7.1.2). Catalysed by glucokinase: Terro_0305, Terro_1000.
* beta-D-Glucose <=> beta-D-Glucose 6-phosphate. Polyphosphate + beta-D-Glucose <=> Polyphosphate + beta-D-Glucose 6-phosphate (R02187, EC 2.7.1.63). Catalysed by polyphosphate glucokinase: Terro_2957.
* alpha-D-Glucose <=> alpha-D-Glucose 6-phosphate. ATP + alpha-D-Glucose <=> ADP + alpha-D-Glucose 6-phosphate (R01786, EC 2.7.1.2). Catalysed by glucokinase: Terro_0305, Terro_1000.
* alpha-D-Glucose <=> alpha-D-Glucose 6-phosphate. Polyphosphate + alpha-D-Glucose <=> Polyphosphate + alpha-D-Glucose 6-phosphate (R02189, EC 2.7.1.63). Catalysed by polyphosphate glucokinase: Terro_2957.
* D-Glucose 1-phosphate <=> alpha-D-Glucose 6-phosphate (R00959, EC 5.4.2.2). Catalysed by phosphoglucomutase: Terro_0712.
* Benzoyl phosphate <=> Benzoate. Benzoyl phosphate + H2O <=> Benzoate + Orthophosphate (R01421, EC 3.6.1.7). Catalysed by acylphosphatase: Terro_0240.
* D-Glucuronate <=> D-Fructuronate (R01482, EC 5.3.1.12). Catalysed by glucuronate isomerase: Terro_4315.
* Pyridoxine <=> Pyridoxal. Pyridoxine + NADP+ <=> Pyridoxal + NADPH + H+ (R01708, EC 1.1.1.65). Catalysed by pyridoxine 4-dehydrogenase: Terro_3360, Terro_4217.
* L-Homoserine <=> O-Phospho-L-homoserine. ATP + L-Homoserine <=> ADP + O-Phospho-L-homoserine (R01771, EC 2.7.1.39). Catalysed by homoserine kinase: Terro_3211.
* O-Phospho-L-homoserine <=> L-Threonine. O-Phospho-L-homoserine + H2O <=> L-Threonine + Orthophosphate (R01466, EC 4.2.3.1). Catalysed by threonine synthase: Terro_1339, Terro_2281, Terro_2645, Terro_3212.
* L-Threonine <=> Glycine. L-Threonine <=> Glycine + Acetaldehyde (R00751, EC 4.1.2.48). Catalysed by threonine aldolase: Terro_1808, Terro_2305, Terro_2669, Terro_4386.
* L-Homoserine <=> L-Aspartate 4-semialdehyde. L-Homoserine + NAD+ <=> L-Aspartate 4-semialdehyde + NADH + H+ (R01773, EC 1.1.1.3). Catalysed by homoserine dehydrogenase: Terro_0869.
* L-Homoserine <=> L-Aspartate 4-semialdehyde. L-Homoserine + NADP+ <=> L-Aspartate 4-semialdehyde + NADPH + H+ (R01775, EC 1.1.1.3). Catalysed by homoserine dehydrogenase: Terro_0869.
* L-Homoserine <=> O-Succinyl-L-homoserine. Succinyl-CoA + L-Homoserine <=> CoA + O-Succinyl-L-homoserine (R01777, EC 2.3.1.46). Catalysed by homoserine O-acetyltransferase/O-succinyltransferase: Terro_2239, Terro_3810.
* Pectin <=> Pectate. Pectin + n H2O <=> n Methanol + Pectate (R02362, EC 3.1.1.11). Catalysed by pectinesterase: Terro_0956.
* L-Rhamnose <=> L-Rhamnulose (R02437, EC 5.3.1.14). Catalysed by L-rhamnose isomerase / sugar isomerase: Terro_2801.
* L-Rhamnulose <=> L-Rhamnulose 1-phosphate. ATP + L-Rhamnulose <=> ADP + L-Rhamnulose 1-phosphate (R03014, EC 2.7.1.5). Catalysed by rhamnulokinase: Terro_0113.
* L-Rhamnonate <=> 2-Dehydro-3-deoxy-L-rhamnonate. L-Rhamnonate <=> 2-Dehydro-3-deoxy-L-rhamnonate + H2O (R03774, EC 4.2.1.90). Catalysed by L-rhamnonate dehydratase: Terro_4028.
* 2,4-Diketo-3-deoxy-L-fuconate <=> (S)-Lactate. 2,4-Diketo-3-deoxy-L-fuconate + H2O <=> (S)-Lactate + Pyruvate (R10691, EC 3.7.1.26). Catalysed by 2,4-didehydro-3-deoxy-L-rhamnonate hydrolase: Terro_0111.
* epsilon-Caprolactone <=> 6-Hydroxyhexanoic acid. epsilon-Caprolactone + H2O <=> 6-Hydroxyhexanoic acid (R03751, EC 3.1.1.17). Catalysed by gluconolactonase: Terro_1768.
* LL-2,6-Diaminoheptanedioate <=> meso-2,6-Diaminoheptanedioate (R02735, EC 5.1.1.7). Catalysed by diaminopimelate epimerase: Terro_3774.
* meso-2,6-Diaminoheptanedioate <=> L-Lysine. meso-2,6-Diaminoheptanedioate <=> L-Lysine + CO2 (R00451, EC 4.1.1.20). Catalysed by diaminopimelate decarboxylase: Terro_2112, Terro_2476.
* O-Phospho-L-serine <=> 3-Phosphonooxypyruvate. O-Phospho-L-serine + 2-Oxoglutarate <=> 3-Phosphonooxypyruvate + L-Glutamate (R04173, EC 2.6.1.52). Catalysed by phosphoserine aminotransferase: Terro_0386.
* 2,3,4,5-Tetrahydrodipicolinate <=> (2S,4S)-4-Hydroxy-2,3,4,5-tetrahydrodipicolinate. 2,3,4,5-Tetrahydrodipicolinate + NAD+ + H2O <=> (2S,4S)-4-Hydroxy-2,3,4,5-tetrahydrodipicolinate + NADH + H+ (R04198, EC 1.17.1.8). Catalysed by 4-hydroxy-tetrahydrodipicolinate reductase: Terro_3287.
* 2,3,4,5-Tetrahydrodipicolinate <=> (2S,4S)-4-Hydroxy-2,3,4,5-tetrahydrodipicolinate. 2,3,4,5-Tetrahydrodipicolinate + NADP+ + H2O <=> (2S,4S)-4-Hydroxy-2,3,4,5-tetrahydrodipicolinate + NADPH + H+ (R04199, EC 1.17.1.8). Catalysed by 4-hydroxy-tetrahydrodipicolinate reductase: Terro_3287.
* Protoanemonin <=> cis-Acetylacrylate. Protoanemonin + H2O <=> cis-Acetylacrylate (R05510, EC 3.1.1.45). Catalysed by carboxymethylenebutenolidase: Terro_1862.
* 2,3,4,5-Tetrahydrodipicolinate <=> N-Succinyl-2-L-amino-6-oxoheptanedioate. Succinyl-CoA + 2,3,4,5-Tetrahydrodipicolinate + H2O <=> CoA + N-Succinyl-2-L-amino-6-oxoheptanedioate (R04365, EC 2.3.1.117). Catalysed by 2,3,4,5-tetrahydropyridine-2,6-dicarboxylate N-succinyltransferase: Terro_3292.
* N-Succinyl-LL-2,6-diaminoheptanedioate <=> N-Succinyl-2-L-amino-6-oxoheptanedioate. N-Succinyl-LL-2,6-diaminoheptanedioate + 2-Oxoglutarate <=> N-Succinyl-2-L-amino-6-oxoheptanedioate + L-Glutamate (R04475, EC 2.6.1.17). Catalysed by acetylornithine/N-succinyldiaminopimelate aminotransferase: Terro_1710.
* cis-4-Carboxymethylenebut-2-en-4-olide <=> 2-Maleylacetate. cis-4-Carboxymethylenebut-2-en-4-olide + H2O <=> 2-Maleylacetate (R03893, EC 3.1.1.45). Catalysed by carboxymethylenebutenolidase: Terro_1862.
* 3-Sulfocatechol <=> 2-Hydroxymuconate. 3-Sulfocatechol + Oxygen + H2O <=> 2-Hydroxymuconate + Sulfite (R07795, EC 1.13.11.2). Catalysed by catechol 2,3-dioxygenase: Terro_2111, Terro_2475.
* Ethanol <=> Acetaldehyde. Ethanol + 2 Ferricytochrome c <=> 2 Ferrocytochrome c + Acetaldehyde + 2 H+ (R05198, EC 1.1.2.8). Catalysed by alcohol dehydrogenase (cytochrome c): Terro_0082, Terro_0324, Terro_2792, Terro_2859, Terro_3908.
* 2-Chloroethanol <=> Chloroacetaldehyde. 2-Chloroethanol + 2 Ferricytochrome c <=> Chloroacetaldehyde + 2 Ferrocytochrome c + 2 H+ (R05285, EC 1.1.2.8). Catalysed by alcohol dehydrogenase (cytochrome c): Terro_0082, Terro_0324, Terro_2792, Terro_2859, Terro_3908.
* trans-3-Chloro-2-propene-1-ol <=> trans-3-Chloroallyl aldehyde. trans-3-Chloro-2-propene-1-ol + NAD+ <=> trans-3-Chloroallyl aldehyde + NADH + H+ (R05233, EC 1.1.1.1). Catalysed by alcohol dehydrogenase, propanol-preferring: Terro_2197, Terro_2561.
* cis-3-Chloro-2-propene-1-ol <=> cis-3-Chloroallyl aldehyde. cis-3-Chloro-2-propene-1-ol + NAD+ <=> cis-3-Chloroallyl aldehyde + NADH + H+ (R05234, EC 1.1.1.1). Catalysed by alcohol dehydrogenase, propanol-preferring: Terro_2197, Terro_2561.
* 3-Vinylcatechol <=> 2-Hydroxy-6-oxoocta-2,4,7-trienoate. 3-Vinylcatechol + Oxygen <=> 2-Hydroxy-6-oxoocta-2,4,7-trienoate (R05404, EC 1.13.11.2). Catalysed by catechol 2,3-dioxygenase: Terro_2111, Terro_2475.
* 4-Chlorocatechol <=> 5-Chloro-2-hydroxymuconic semialdehyde. 4-Chlorocatechol + Oxygen <=> 5-Chloro-2-hydroxymuconic semialdehyde (R05406, EC 1.13.11.2). Catalysed by catechol 2,3-dioxygenase: Terro_2111, Terro_2475.
* cis-2-Chloro-4-carboxymethylenebut-2-en-1,4-olide <=> 2-Chloromaleylacetate. cis-2-Chloro-4-carboxymethylenebut-2-en-1,4-olide + H2O <=> 2-Chloromaleylacetate (R05511, EC 3.1.1.45). Catalysed by carboxymethylenebutenolidase: Terro_1862.
* trans-4-Carboxymethylenebut-2-en-4-olide <=> 2-Maleylacetate. trans-4-Carboxymethylenebut-2-en-4-olide + H2O <=> 2-Maleylacetate (R06838, EC 3.1.1.45). Catalysed by carboxymethylenebutenolidase: Terro_1862.
* D-Mannonate <=> 2-Dehydro-3-deoxy-D-gluconate. D-Mannonate <=> 2-Dehydro-3-deoxy-D-gluconate + H2O (R05606, EC 4.2.1.8). Catalysed by mannonate dehydratase: Terro_4229.
* 2,5-Dichloro-carboxymethylenebut-2-en-4-olide <=> 2,5-Dichloro-4-oxohex-2-enedioate. 2,5-Dichloro-carboxymethylenebut-2-en-4-olide + H2O <=> 2,5-Dichloro-4-oxohex-2-enedioate (R06835, EC 3.1.1.45). Catalysed by carboxymethylenebutenolidase: Terro_1862.
* 1-Hydroxymethylnaphthalene <=> 1-Naphthaldehyde. 1-Hydroxymethylnaphthalene + NAD+ <=> 1-Naphthaldehyde + NADH + H+ (R06917, EC 1.1.1.1). Catalysed by alcohol dehydrogenase, propanol-preferring: Terro_2197, Terro_2561.
* (2-Naphthyl)methanol <=> 2-Naphthaldehyde. (2-Naphthyl)methanol + NAD+ <=> 2-Naphthaldehyde + NADH + H+ (R06927, EC 1.1.1.1). Catalysed by alcohol dehydrogenase, propanol-preferring: Terro_2197, Terro_2561.
* 2-Phenylacetamide <=> Phenylacetic acid. 2-Phenylacetamide + H2O <=> Phenylacetic acid + Ammonia (R02540, EC 3.5.1.4). Catalysed by amidase: Terro_4311.
* Phenylacetonitrile <=> Phenylacetic acid. Phenylacetonitrile + 2 H2O <=> Phenylacetic acid + Ammonia (R07855, EC 3.5.5.1). Catalysed by nitrilase: Terro_0632.
* Benzonitrile <=> Benzoate. Benzonitrile + 2 H2O <=> Benzoate + Ammonia (R05591, EC 3.5.5.1). Catalysed by nitrilase: Terro_0632.
* Benzamide <=> Benzoate. Benzamide + H2O <=> Benzoate + Ammonia (R05590, EC 3.5.1.4). Catalysed by amidase: Terro_4311.
* 5-Fluoromuconolactone <=> 2-Maleylacetate. 5-Fluoromuconolactone + H2O <=> 2-Maleylacetate + Hydrofluoric acid (R08120, EC 3.1.1.45). Catalysed by carboxymethylenebutenolidase: Terro_1862.
* 4-Fluoromuconolactone <=> 2-Maleylacetate. 4-Fluoromuconolactone + H2O <=> 2-Maleylacetate + Hydrofluoric acid (R08121, EC 3.1.1.45). Catalysed by carboxymethylenebutenolidase: Terro_1862.
* L-Fucono-1,5-lactone <=> L-Fuconate. L-Fucono-1,5-lactone + H2O <=> L-Fuconate (R10689, EC 3.1.1.120). Catalysed by L-fucono-1,5-lactonase: Terro_2920.
* L-Fuconate <=> 2-Dehydro-3-deoxy-L-fuconate. L-Fuconate <=> 2-Dehydro-3-deoxy-L-fuconate + H2O (R03688, EC 4.2.1.68). Catalysed by L-fuconate dehydratase: Terro_2917.
* 2,3,5-Trichlorodienelactone <=> 2,3,5-Trichloromaleylacetate. 2,3,5-Trichlorodienelactone + H2O <=> 2,3,5-Trichloromaleylacetate (R09136, EC 3.1.1.45). Catalysed by carboxymethylenebutenolidase: Terro_1862.
* 3-Chloro-2-methyldienelactone <=> 3-Chloro-2-methylmaleylacetate. 3-Chloro-2-methyldienelactone + H2O <=> 3-Chloro-2-methylmaleylacetate (R09220, EC 3.1.1.45). Catalysed by carboxymethylenebutenolidase: Terro_1862.
* 2-Chloro-5-methyl-cis-dienelactone <=> 2-Chloro-5-methylmaleylacetate. 2-Chloro-5-methyl-cis-dienelactone + H2O <=> 2-Chloro-5-methylmaleylacetate (R09222, EC 3.1.1.45). Catalysed by carboxymethylenebutenolidase: Terro_1862.
* scyllo-Inositol <=> 2,4,6/3,5-Pentahydroxycyclohexanone. scyllo-Inositol + NADP+ <=> 2,4,6/3,5-Pentahydroxycyclohexanone + NADPH + H+ (R09954, EC 1.1.1.-). Catalysed by scyllo-inositol 2-dehydrogenase (NADP+): Terro_2858.
* 5-Androstene-3,17-dione <=> Androstenedione (R09955, EC 5.3.3.1). Catalysed by steroid Delta-isomerase: Terro_1090.
* beta-L-Fucopyranose <=> L-Fucono-1,5-lactone. beta-L-Fucopyranose + NADP+ <=> L-Fucono-1,5-lactone + NADPH + H+ (R13105, EC 1.1.1.435). Catalysed by L-fucose dehydrogenase: Terro_2915.

[Other genes on the map]
* Terro_4172: ferredoxin [K04755]
* Terro_0421: flavin-dependent oxidoreductase, F420-dependent methylene-tetrahydromethanopterin reductase [K17228; EC 1.14.14.35]
* Terro_2914: hypothetical protein [K29028; EC 5.1.3.29]

[Modules complete in this genome]
* Pentose phosphate pathway (Pentose phosphate cycle) (M00004)
* Pentose phosphate pathway, oxidative phase, glucose-6P => ribulose-5P (M00006)
* Pentose phosphate pathway, non-oxidative phase, fructose-6P => ribose-5P (M00007)
* Assimilatory sulfate reduction, sulfate => H2S (M00176)
* Assimilatory nitrate reduction, nitrate => ammonia (M00531)
* Pentose phosphate pathway, archaea, fructose-6P => ribose-5P (M00580)
